Glycerolipid metabolism in Streptococcus pneumoniae TIGR4
Subsystem of Streptococcus pneumoniae TIGR4 (ModelSEED/ProjectNotebooks), a genome-scale metabolic model of Streptococcus pneumoniae TIGR4. It holds 3 reactions and 5 genes.
The model file names no subsystems; reactions are grouped by the subsystem or pathway that their identifiers have in BiGG, VMH, KEGG or MetaCyc, so a group may be only a fragment of its pathway.

- NAD + Glycerol ⇌ H+ + Glycerone + NADH in the cytosol. Glycerol:NAD+ oxidoreductase (EC 1.1.1.6), encoded by peg_239.
- NAD + Glycerol ⇌ H+ + D-Glyceraldehyde + NADH in the cytosol. Glycerol:NAD+ oxidoreductase (EC 1.1.1.-, 1.1.1.1, 1.1.1.21), encoded by peg_1734 or peg_1898 or peg_270.
- Glycerol + ATP ⇌ Glycerol-3-phosphate + ADP in the cytosol. ATP:glycerol 3-phosphotransferase (EC 2.7.1.30), encoded by peg_2044.

Genes: peg_239, peg_1734, peg_1898, peg_270, peg_2044